Alanine, aspartate and glutamate metabolism in an organism or community that the file does not name
Subsystem of 2014_05_13_dde_model (marichards/methanococcus), a genome-scale metabolic model of an organism or community that the file does not name. It holds 8 reactions and 11 genes.
The model file names no subsystems; reactions are grouped by the subsystem or pathway that their identifiers have in BiGG, VMH, KEGG or MetaCyc, so a group may be only a fragment of its pathway.

1. L-Citrulline:L-aspartate ligase (AMP-forming) (rxn01434_c0), EC 6.3.4.5
   ATP + L-Aspartate + Citrulline <-> L-Argininosuccinate + PPi + AMP  (cytosol)
   Genes: mmp0073

2. N-(L-Argininosuccinate) arginie-lyase (rxn00802_c0), EC 4.3.2.1
   L-Argininosuccinate <-> Fumarate + L-Arginine  (cytosol)
   Genes: mmp0013

3. L-Alanine:NAD+ oxidoreductase (deaminating) (rxn00278_c0), EC 1.4.1.1
   H2O + L-Alanine + NAD <-> H + NADH + NH3 + Pyruvate  (cytosol)
   Genes: mmp1513

4. L-Glutamate:ammonia ligase (ADP-forming) (rxn00187_c0), EC 6.3.1.2
   ATP + NH3 + L-Glutamate -> H + Phosphate + ADP + L-Glutamine  (cytosol)
   Genes: mmp1206

5. L-Glutamine:D-fructose-6-phosphate aminotransferase (hexose (rxn00555_c0), EC 2.6.1.16
   D-fructose-6-phosphate + L-Glutamine <-> L-Glutamate + D-Glucosamine_phosphate  (cytosol)
   Genes: mmp1680

6. L-Aspartate:2-oxoglutarate aminotransferase (rxn00260_c0), EC 2.6.1.1
   L-Aspartate + 2-Oxoglutarate <-> Oxaloacetate + L-Glutamate  (cytosol)
   Genes: mmp1396 or mmp1216 or mmp1072

7. L-Glutamate:NADP+ oxidoreductase (transaminating) (rxn00085_c0), EC 1.4.1.13
   NADP + 2 L-Glutamate <-> H + NADPH + L-Glutamine + 2-Oxoglutarate  (cytosol)
   Genes: mmp081 or mmp0496

8. L-aspartate:L-glutamine amido-ligase (AMP-forming) (rxn00416_c0), EC 6.3.5.4
   H2O + ATP + L-Aspartate + L-Glutamine -> PPi + L-Glutamate + AMP + L-Asparagine  (cytosol)
   Genes: mmp0918

Genes: mmp0013, mmp1206, mmp1680, mmp1396, mmp1216, mmp1072, mmp0073, mmp081, mmp0496, mmp1513, mmp0918